Nucleotides and nucleic acids in an organism or community that the file does not name
Subsystem of SRR9205804.asm1 (Gibbons-Lab/2021_microbiome_course_data), a genome-scale metabolic model of an organism or community that the file does not name. It holds 10 reactions and 6 genes.
The model file names no subsystems; reactions are grouped by the subsystem or pathway that their identifiers have in BiGG, VMH, KEGG or MetaCyc, so a group may be only a fragment of its pathway.

reaction | equation | compartment | EC | gene rule | PMID
3  nucleotidase  guanosine 3  phosphate | Guanosine 3 phosphate + H2O <=> Guanosine + Phosphate | cytosol | 3.1.3.6 | k141_46_86 | -
Deoxycytidine kinase | ATP + Deoxycytidine => ADP + DCMP + H+ | cytosol | 2.7.1.145, 2.7.1.213, 2.7.1.74 | k141_35_32 | -
Deoxyinosine kinase | ATP + Deoxyinosine => ADP + DIMP C10H12N4O7P + H+ | cytosol | - | k141_15_38 | -
NAD kinase  GTP | GTP + NAD+ => GDP + H+ + NADP+ | cytosol | 2.7.1.23 | k141_80_15 | -
NAD kinase  dATP | DATP + NAD+ => DADP + H+ + NADP+ | cytosol | 2.7.1.23 | k141_80_15 | -
NAD kinase  dGTP | DGTP + NAD+ => DGDP + H+ + NADP+ | cytosol | 2.7.1.23 | k141_80_15 | -
NAD kinase  dCTP | DCTP + NAD+ => DCDP + H+ + NADP+ | cytosol | 2.7.1.23 | k141_80_15 | -
NAD kinase  dTTP | DTTP + NAD+ => DTDP + H+ + NADP+ | cytosol | 2.7.1.23 | k141_80_15 | -
Phosphoribosylformylglycinamidine synthase | ATP + N2-Formyl-N1-(5-phospho-D-ribosyl)glycinamide + L-Glutamine + H2O => ADP + 2-(Formamido)-N1-(5-phospho-D-ribosyl)acetamidine + L-Glutamate + 2 H+ + Phosphate | cytosol | 6.3.5.3 | k141_18_20 | -
Phosphoribosylaminoimidazole synthetase | ATP + 2-(Formamido)-N1-(5-phospho-D-ribosyl)acetamidine => ADP + 5-amino-1-(5-phospho-D-ribosyl)imidazole + H+ + Phosphate | cytosol | 6.3.3.1 | k141_18_17 | -

Genes: k141_46_86, k141_35_32, k141_15_38, k141_80_15, k141_18_17, k141_18_20